Oxidative Phosphorylation in an organism or community that the file does not name
Subsystem of SRR9274972.asm1 (Gibbons-Lab/2021_microbiome_course_data), a genome-scale metabolic model of an organism or community that the file does not name. It holds 13 reactions and 17 genes.
The model file names no subsystems; reactions are grouped by the subsystem or pathway that their identifiers have in BiGG, VMH, KEGG or MetaCyc, so a group may be only a fragment of its pathway.

- ADP [cytosol] + 4 H+ [periplasm] + Phosphate [cytosol] <=> ATP [cytosol] + H2O [cytosol] + 3 H+ [cytosol]. ATP synthase (four protons for one ATP) (periplasm) (EC 3.6.3.14), encoded by (k141_26_34 and k141_26_36) or (k141_26_35 and k141_26_36) or (k141_26_34 and k141_26_35 and k141_26_36).
- ATP [cytosol] + Calcium [extracellular space] + H2O [cytosol] => ADP [cytosol] + Calcium [cytosol] + H+ [cytosol] + Phosphate [cytosol]. Calcium transport via ABC system (EC 3.6.3.8), encoded by k141_9_13.
- 2 H+ [cytosol] + 0.5 O2 [cytosol] + Ubiquinol-8 [cytosol] => H2O [cytosol] + 2 H+ [extracellular space] + Ubiquinone-8 [cytosol]. Cytochrome oxidase bd (ubiquinol-8: 2 protons), no gene assigned.
- H+ + NADH + Ubiquinone-8 => NAD+ + Ubiquinol-8 in the cytosol. NADH dehydrogenase (ubiquinone-8 ), encoded by k141_14_25.
- H+ + NADPH + Ubiquinone-8 => NADP+ + Ubiquinol-8 in the cytosol. NADPH Quinone Reductase (Ubiquinone-8), encoded by k141_14_25.
- H+ + Menaquinone 8 + NADPH => Menaquinol 8 + NADP+ in the cytosol. NADPH Quinone Reductase (Menaquinone-8), encoded by k141_14_142.
- NAD+ + NADPH => NADH + NADP+ in the cytosol. NAD transhydrogenase (EC 1.6.1.1, 1.6.1.2, 1.6.1.3), encoded by k141_14_115 or (k141_14_115 and k141_14_117) or (k141_14_115 and k141_14_116 and k141_14_117).
- ATP + Phosphate => ADP + Diphosphate in the cytosol. Polyphosphate kinase, encoded by k141_12_48 or k141_28_190 or k141_28_93.
- ATP + Diphosphate => ADP + Inorganic triphosphate in the cytosol. Polyphosphate kinase, encoded by k141_12_48 or k141_28_190 or k141_28_93.
- FADH2 + Ubiquinone-8 => FAD + Ubiquinol-8 in the cytosol. Succinate dehyrdogenase, encoded by k141_12_31 and k141_12_32.
- Ubiquinone-8 + Succinate => Fumarate + Ubiquinol-8 in the cytosol. Succinate dehydrogenase (irreversible), encoded by k141_12_31 or (k141_12_31 and k141_12_32).
- 2 H+ [periplasm] + NADH [cytosol] + NADP+ [cytosol] => 2 H+ [cytosol] + NAD+ [cytosol] + NADPH [cytosol]. NAD(P) transhydrogenase (periplasm) (EC 1.6.1.1), encoded by k141_14_115 and k141_14_117.
- H+ + NADPH + Oxidized thioredoxin => NADP+ + Reduced thioredoxin in the cytosol. Thioredoxin reductase (NADPH) (EC 1.6.4.5, 1.8.1.9), encoded by k141_19_25 or k141_27_13 or k141_27_181 or (k141_19_25 and k141_27_181).